GCA_900475675.1 (dienerlab/2026_strain_course): N-acetyl-D-galactosamine degradation
Organism: an organism or community that the file does not name
4 reactions and 3 genes.

1. N-Acetyl-D-glucosamine-6-phosphate amidohydrolase (rxn01484_c0), EC 3.5.1.25
   H2O + N-Acetyl-D-glucosamine 6-phosphate → Acetate + D-Glucosamine phosphate  (cytosol)
   Genes: LS483403_1_335
   KEGG R02059; MetaNetX MNXR95528

2. N-Acetyl-D-galactosamine 6-phosphate amidohydrolase (rxn03504_c0), EC 3.5.1.25
   H2O + N-Acetyl-D-galactosamine 6-phosphate ⇌ Acetate + D-Galactosamine 6-phosphate  (cytosol)
   Genes: LS483403_1_335
   KEGG R05168; MetaNetX MNXR109369

3. ATP:D-tagatose-6-phosphate 1-phosphotransferase (rxn02314_c0), EC 2.7.1.11
   ATP + D-Tagatose 6-phosphate → H+ + ADP + D-Tagatose 1,6-biphosphate  (cytosol)
   Genes: LS483403_1_706
   KEGG R03236; MetaNetX MNXR102509

4. D-tagatose 1,6-bisphosphate D-glyceraldehyde-3-phosphate-lyase (glycerone-phosphate-forming) (rxn00787_c0), EC 4.1.2.40
   D-Tagatose 1,6-biphosphate ⇌ Glycerone-phosphate + Glyceraldehyde3-phosphate  (cytosol)
   Genes: LS483403_1_170
   KEGG R01069; MetaNetX MNXR104798